AGORA2 Escherichia coli 93 001: Histidine metabolism
Organism: Escherichia coli 93 001
17 reactions and 21 genes.

1. ATP phosphoribosyltransferase (ATPPRT), EC 2.4.2.17
   ATP + 5-Phospho-alpha-D-ribose 1-diphosphate -> Diphosphate + 1-(5-Phosphoribosyl)-ATP  (cytosol)
   Genes: 1005481.3.2856_1.peg

2. phosphoribosyl-ATP pyrophosphatase (PRATPP), EC 3.6.1.31
   Water + 1-(5-Phosphoribosyl)-ATP -> proton + Diphosphate + 1-(5-Phosphoribosyl)-AMP  (cytosol)
   Genes: 1005481.3.2863_5_4.peg

3. phosphoribosyl-AMP cyclohydrolase (PRAMPC), EC 3.5.4.19
   Water + 1-(5-Phosphoribosyl)-AMP -> 1-(5-Phosphoribosyl)-5-[(5-phosphoribosylamino)methylideneamino]imidazole-4-carboxamide  (cytosol)
   Genes: 1005481.3.2863_5_4.peg

4. 1-(5-phosphoribosyl)-5-[(5-phosphoribosylamino)methylideneamino)imidazole-4-carboxamide isomerase (PRMICI), EC 5.3.1.16
   1-(5-Phosphoribosyl)-5-[(5-phosphoribosylamino)methylideneamino]imidazole-4-carboxamide <-> 5-[(5-phospho-1-deoxyribulos-1-ylamino)methylideneamino]-1-(5-phosphoribosyl)imidazole-4-carboxamide  (cytosol)
   Genes: 1005481.3.2861_6.peg

5. Imidazole-glycerol-3-phosphate synthase (IG3PS), EC 2.4.2.-
   L-glutamine + 5-[(5-phospho-1-deoxyribulos-1-ylamino)methylideneamino]-1-(5-phosphoribosyl)imidazole-4-carboxamide -> 5-Amino-1-(5-Phospho-D-ribosyl)imidazole-4-carboxamide + D-erythro-1-(Imidazol-4-yl)glycerol 3-phosphate + L-glutamate + proton  (cytosol)
   Genes: 1005481.3.2860_7.peg

6. imidazoleglycerol-phosphate dehydratase (IGPDH), EC 4.2.1.19
   D-erythro-1-(Imidazol-4-yl)glycerol 3-phosphate -> Water + 3-(Imidazol-4-yl)-2-oxopropyl phosphate  (cytosol)
   Genes: 1005481.3.2859_11_8.peg

7. Histidinol-phosphate aminotransferase (EC 2.6.1.9) (HSTPTr)
   2-Oxoglutarate + L-Histidinol phosphate <-> L-glutamate + 3-(Imidazol-4-yl)-2-oxopropyl phosphate  (cytosol)
   Genes: 1005481.3.2858_9.peg

8. formimidoylglutamase (FGLU), EC 3.5.3.8
   N-Formimidoyl-L-glutamate + Water + proton -> Formamide + L-glutamate  (cytosol)
   Genes: EC93001_RS26745

9. histidinol-phosphatase (HISTP), EC 3.1.3.15
   Water + L-Histidinol phosphate -> L-Histidinol + hydrogenphosphate  (cytosol)
   Genes: 1005481.3.2859_11_8.peg

10. histidinol dehydrogenase (HISTD), EC 1.1.1.23
   Water + L-Histidinol + 2 Nicotinamide adenine dinucleotide -> 3 proton + L-histidine + 2 Nicotinamide adenine dinucleotide - reduced  (cytosol)
   Genes: 1005481.3.2857_15.peg

11. Histidase (HISD), EC 4.3.1.3
   L-histidine -> Ammonium + Urocanate  (cytosol)
   Genes: EC93001_RS29130 or WP_001301840.1

12. Histidine Decarboxylase (HISDC), EC 4.1.1.22, 4.1.1.28
   proton + L-histidine -> Carbon dioxide + Histamine  (cytosol)
   Genes: EC93001_RS26500 or WP_001005582.1

13. L-histidinol:NAD+ oxidoreductase (HISTDOX)
   L-Histidinol + Nicotinamide adenine dinucleotide <-> proton + L-Histidinal + Nicotinamide adenine dinucleotide - reduced  (cytosol)
   Genes: (EC93001_RS15765 or WP_001302028.1) or (EC93001_RS15765 or WP_001302028.1)

14. L-histidinal:NAD+ oxidoreductase (HISTLOX)
   Water + L-Histidinal + Nicotinamide adenine dinucleotide -> 2 proton + L-histidine + Nicotinamide adenine dinucleotide - reduced  (cytosol)
   Genes: (WP_001302028.1 or EC93001_RS15765) or (EC93001_RS15765 or WP_001302028.1)

15. Imidazole Acetaldeyde Dehydrogenase (IMACTD), EC 1.2.1.3
   Water + imidazole-4-acetaldehyde + Nicotinamide adenine dinucleotide -> 2 proton + imidazol-4-ylacetate + Nicotinamide adenine dinucleotide - reduced  (cytosol)
   Genes: WP_000115947.1 or WP_000048659.1 or WP_001075665.1 or WP_001301920.1 or WP_000153502.1

16. iad[c] amidohydrolase (INHINDH), EC 3.5.1.4
   Water + Indole-3-acetamide -> indole-3-acetate + Ammonium  (cytosol)
   Genes: EC93001_RS02545

17. N-Formyl-L-aspartate amidohydrolase (NFASPAH)
   Water + N-Formyl-L-aspartate <-> L-aspartate + Formate  (cytosol)
   Genes: EC93001_RS13880

Genes: 1005481.3.2856_1.peg, EC93001_RS26745, EC93001_RS29130, WP_001301840.1, EC93001_RS26500, WP_001005582.1, 1005481.3.2857_15.peg, EC93001_RS15765, WP_001302028.1, 1005481.3.2859_11_8.peg, 1005481.3.2858_9.peg, 1005481.3.2860_7.peg, WP_000115947.1, WP_000048659.1, WP_001075665.1, WP_001301920.1, WP_000153502.1, EC93001_RS02545, EC93001_RS13880, 1005481.3.2863_5_4.peg, 1005481.3.2861_6.peg